bin9.mdl (vicru93/Community-scale-metabolic-modelling-in-AD): Pyrimidine metabolism
Organism: an organism or community that the file does not name
31 reactions and 49 genes.
The model file names no subsystems; reactions are grouped by the subsystem or pathway that their identifiers have in BiGG, VMH, KEGG or MetaCyc, so a group may be only a fragment of its pathway.

1. ATP:CMP phosphotransferase, EC 2.7.4.25, 2.7.4.14
   ATP + CMP + H+ <-> ADP + CDP  (cytosol)
   Genes: bin9_SPAdes_re-assembly_contigs.fa_assembly.RAST.CDS.1960 and bin9_SPAdes_re-assembly_contigs.fa_assembly.RAST.CDS.1960_mRNA
   Rhea 11603, 11601; KEGG R00512; MetaNetX MNXR97047

2. ATP:CDP phosphotransferase, EC 2.7.4.6
   ATP + CDP -> ADP + CTP  (cytosol)
   Rhea 25240, 25238; KEGG R00570; MetaNetX MNXR101936

3. 2'-Deoxyuridine 5'-triphosphate:oxydized-thioredoxin 2'-oxidoreductase, EC 1.17.4.2
   CTP + trdrd -> H2O + dCTP + trdox  (cytosol)
   Genes: bin9_SPAdes_re-assembly_contigs.fa_assembly.RAST.CDS.255 and bin9_SPAdes_re-assembly_contigs.fa_assembly.RAST.CDS.255_mRNA
   KEGG R02022; MetaNetX MNXR104076

4. dCTP aminohydrolase, EC 3.5.4.13
   H2O + H+ + dCTP -> NH3 + dUTP  (cytosol)
   Genes: bin9_SPAdes_re-assembly_contigs.fa_assembly.RAST.CDS.1227 and bin9_SPAdes_re-assembly_contigs.fa_assembly.RAST.CDS.1227_mRNA
   Rhea 22683, 22681; KEGG R02325; MetaNetX MNXR97201

5. dUTP nucleotidohydrolase, EC 3.6.1.23, 3.6.1.19
   H2O + dUTP -> PPi + 2 H+ + dUMP  (cytosol)
   Genes: bin9_SPAdes_re-assembly_contigs.fa_assembly.RAST.CDS.1559 and bin9_SPAdes_re-assembly_contigs.fa_assembly.RAST.CDS.1559_mRNA
   Rhea 10251, 10249; KEGG R02100; MetaNetX MNXR97822

6. ATP:dUMP phosphotransferase, EC 2.7.4.4, 2.7.4.9
   ATP + H+ + dUMP <-> ADP + dUDP  (cytosol)
   Genes: bin9_SPAdes_re-assembly_contigs.fa_assembly.RAST.CDS.752 and bin9_SPAdes_re-assembly_contigs.fa_assembly.RAST.CDS.752_mRNA
   Rhea 30658, 30656; KEGG R02098; MetaNetX MNXR105160

7. 2'-Deoxyuridine 5'-monophosphate phosphohydrolase, EC 3.1.3.5
   H2O + dUMP -> Phosphate + Deoxyuridine  (cytosol)
   Genes: bin9_SPAdes_re-assembly_contigs.fa_assembly.RAST.CDS.69 and bin9_SPAdes_re-assembly_contigs.fa_assembly.RAST.CDS.69_mRNA
   Rhea 29358; KEGG R02102; MetaNetX MNXR102028

8. 5,10-Methylenetetrahydrofolate:dUMP C-methyltransferase, EC 2.1.1.45
   5-10-Methylenetetrahydrofolate + dUMP -> dTMP + Dihydrofolate  (cytosol)
   Genes: bin9_SPAdes_re-assembly_contigs.fa_assembly.RAST.CDS.2182 and bin9_SPAdes_re-assembly_contigs.fa_assembly.RAST.CDS.565_mRNA and bin9_SPAdes_re-assembly_contigs.fa_assembly.RAST.CDS.2182_mRNA and bin9_SPAdes_re-assembly_contigs.fa_assembly.RAST.CDS.2183_mRNA and bin9_SPAdes_re-assembly_contigs.fa_assembly.RAST.CDS.1550 and bin9_SPAdes_re-assembly_contigs.fa_assembly.RAST.CDS.1550_mRNA and bin9_SPAdes_re-assembly_contigs.fa_assembly.RAST.CDS.565 and bin9_SPAdes_re-assembly_contigs.fa_assembly.RAST.CDS.2183
   Rhea 12105, 12107; KEGG R02101; MetaNetX MNXR104889, MNXR141921

9. Thymidylate 5'-phosphohydrolase, EC 3.1.3.35, 3.1.3.5
   H2O + dTMP -> Phosphate + Thymidine  (cytosol)
   Genes: bin9_SPAdes_re-assembly_contigs.fa_assembly.RAST.CDS.69 and bin9_SPAdes_re-assembly_contigs.fa_assembly.RAST.CDS.69_mRNA
   Rhea 11083; KEGG R01569; MetaNetX MNXR102035

10. ATP:dTMP phosphotransferase, EC 2.7.4.13, 2.7.4.12, 2.7.4.9
   ATP + H+ + dTMP <-> ADP + dTDP  (cytosol)
   Genes: bin9_SPAdes_re-assembly_contigs.fa_assembly.RAST.CDS.752 and bin9_SPAdes_re-assembly_contigs.fa_assembly.RAST.CDS.752_mRNA
   Rhea 13518, 13520; KEGG R02094; MetaNetX MNXR97804

11. ATP:dTDP phosphotransferase, EC 2.7.4.6
   ATP + dTDP -> ADP + TTP  (cytosol)
   Rhea 27683, 27685; KEGG R02093; MetaNetX MNXR101937, MNXR141917

12. NADPH:oxidized-thioredoxin oxidoreductase, EC 1.6.4.5, 1.8.1.9
   NADPH + H+ + trdox <-> NADP + trdrd  (cytosol)
   Genes: bin9_SPAdes_re-assembly_contigs.fa_assembly.RAST.CDS.988_mRNA and bin9_SPAdes_re-assembly_contigs.fa_assembly.RAST.CDS.988
   Rhea 20348; KEGG R02016; MetaNetX MNXR104766

13. 2'-Deoxyuridine 5'-triphosphate:oxydized-thioredoxin 2'-oxidoreductase, EC 1.17.4.2
   UTP + trdrd -> H2O + dUTP + trdox  (cytosol)
   Genes: bin9_SPAdes_re-assembly_contigs.fa_assembly.RAST.CDS.255 and bin9_SPAdes_re-assembly_contigs.fa_assembly.RAST.CDS.255_mRNA
   KEGG R02023; MetaNetX MNXR104079

14. CTP aminohydrolase, EC 3.5.4.13
   H2O + CTP + H+ -> NH3 + UTP  (cytosol)
   Genes: bin9_SPAdes_re-assembly_contigs.fa_assembly.RAST.CDS.1227 and bin9_SPAdes_re-assembly_contigs.fa_assembly.RAST.CDS.1227_mRNA
   Rhea 30338; KEGG R00568; MetaNetX MNXR97202

15. UTP:L-glutamine amido-ligase (ADP-forming), EC 6.3.4.2
   H2O + ATP + L-Glutamine + UTP -> ADP + Phosphate + L-Glutamate + CTP + 2 H+  (cytosol)
   Genes: bin9_SPAdes_re-assembly_contigs.fa_assembly.RAST.CDS.467 and bin9_SPAdes_re-assembly_contigs.fa_assembly.RAST.CDS.467_mRNA
   Rhea 26429, 26427; KEGG R00573; MetaNetX MNXR96945

16. UTP:ammonia ligase(ADP-forming), EC 6.3.4.2
   ATP + NH3 + UTP -> ADP + Phosphate + CTP + 2 H+  (cytosol)
   Genes: bin9_SPAdes_re-assembly_contigs.fa_assembly.RAST.CDS.467 and bin9_SPAdes_re-assembly_contigs.fa_assembly.RAST.CDS.467_mRNA
   Rhea 16600, 16598; KEGG R00571; MetaNetX MNXR96944

17. ATP:dCMP phosphotransferase, EC 2.7.4.25, 2.7.4.14
   ATP + H+ + dCMP <-> ADP + dCDP  (cytosol)
   Genes: bin9_SPAdes_re-assembly_contigs.fa_assembly.RAST.CDS.1960 and bin9_SPAdes_re-assembly_contigs.fa_assembly.RAST.CDS.1960_mRNA
   Rhea 25095, 25097; KEGG R01665; MetaNetX MNXR97053

18. 2'-Deoxycytidine 5'-monophosphate phosphohydrolase, EC 3.1.3.-, 3.1.3.5
   H2O + dCMP -> Phosphate + Deoxycytidine  (cytosol)
   Genes: bin9_SPAdes_re-assembly_contigs.fa_assembly.RAST.CDS.69 and bin9_SPAdes_re-assembly_contigs.fa_assembly.RAST.CDS.69_mRNA
   Rhea 29364, 29366; KEGG R01664; MetaNetX MNXR102033

19. Cytosine aminohydrolase, EC 3.5.4.1
   H2O + H+ + Cytosine -> NH3 + Uracil  (cytosol)
   Genes: bin9_SPAdes_re-assembly_contigs.fa_assembly.RAST.CDS.254_mRNA and bin9_SPAdes_re-assembly_contigs.fa_assembly.RAST.CDS.390 and bin9_SPAdes_re-assembly_contigs.fa_assembly.RAST.CDS.254 and bin9_SPAdes_re-assembly_contigs.fa_assembly.RAST.CDS.390_mRNA
   Rhea 20608, 20606; KEGG R00974; MetaNetX MNXR96927

20. UMP:diphosphate phospho-alpha-D-ribosyltransferase, EC 2.4.2.9
   Uracil + PRPP -> PPi + H+ + UMP  (cytosol)
   Genes: bin9_SPAdes_re-assembly_contigs.fa_assembly.RAST.CDS.1391_mRNA and bin9_SPAdes_re-assembly_contigs.fa_assembly.RAST.CDS.1391
   Rhea 13020; KEGG R00966; MetaNetX MNXR105142

21. Uridine 5'-monophosphate phosphohydrolase, EC 3.1.3.5
   H2O + UMP -> Phosphate + Uridine  (cytosol)
   Genes: bin9_SPAdes_re-assembly_contigs.fa_assembly.RAST.CDS.69 and bin9_SPAdes_re-assembly_contigs.fa_assembly.RAST.CDS.69_mRNA
   Rhea 29362; KEGG R00963; MetaNetX MNXR102032

22. ATP:UMP phosphotransferase, EC 2.7.4.4, 2.7.4.22, 2.7.4.14
   ATP + H+ + UMP <-> ADP + UDP  (cytosol)
   Genes: bin9_SPAdes_re-assembly_contigs.fa_assembly.RAST.CDS.1825
   Rhea 24401, 24403; KEGG R00158; MetaNetX MNXR105118

23. (S)-Dihydroorotate amidohydrolase, EC 3.5.2.3
   H2O + S-Dihydroorotate <-> H+ + N-Carbamoyl-L-aspartate  (cytosol)
   Genes: bin9_SPAdes_re-assembly_contigs.fa_assembly.RAST.CDS.1381_mRNA and bin9_SPAdes_re-assembly_contigs.fa_assembly.RAST.CDS.1381
   Rhea 24299; KEGG R01993; MetaNetX MNXR97428

24. Cytidine-5'-monophosphate phosphohydrolase, EC 3.1.3.91, 3.1.3.5
   H2O + CMP -> Phosphate + Cytidine  (cytosol)
   Genes: bin9_SPAdes_re-assembly_contigs.fa_assembly.RAST.CDS.69 and bin9_SPAdes_re-assembly_contigs.fa_assembly.RAST.CDS.69_mRNA
   Rhea 29370, 29368; KEGG R00511; MetaNetX MNXR102034

25. 5-Methylcytosine aminohydrolase, EC 3.5.4.1
   H2O + H+ + 5-Methylcytosine -> NH3 + Thymine  (cytosol)
   Genes: bin9_SPAdes_re-assembly_contigs.fa_assembly.RAST.CDS.254_mRNA and bin9_SPAdes_re-assembly_contigs.fa_assembly.RAST.CDS.390 and bin9_SPAdes_re-assembly_contigs.fa_assembly.RAST.CDS.254 and bin9_SPAdes_re-assembly_contigs.fa_assembly.RAST.CDS.390_mRNA
   Rhea 30762; KEGG R01411; MetaNetX MNXR101425

26. hydrogen-carbonate:L-glutamine amido-ligase (ADP-forming, carbamate-phosphorylating), EC 6.3.5.5
   H2O + 2 ATP + L-Glutamine + H2CO3 -> 2 ADP + Phosphate + L-Glutamate + 2 H+ + Carbamoylphosphate  (cytosol)
   Genes: bin9_SPAdes_re-assembly_contigs.fa_assembly.RAST.CDS.530 and bin9_SPAdes_re-assembly_contigs.fa_assembly.RAST.CDS.530_mRNA and bin9_SPAdes_re-assembly_contigs.fa_assembly.RAST.CDS.531_mRNA and bin9_SPAdes_re-assembly_contigs.fa_assembly.RAST.CDS.531
   Rhea 18636, 18634; KEGG R00575; MetaNetX MNXR96485

27. Carbamoyl-phosphate:L-aspartate carbamoyltransferase, EC 2.1.3.2
   L-Aspartate + Carbamoylphosphate -> Phosphate + H+ + N-Carbamoyl-L-aspartate  (cytosol)
   Genes: (bin9_SPAdes_re-assembly_contigs.fa_assembly.RAST.CDS.55 and bin9_SPAdes_re-assembly_contigs.fa_assembly.RAST.CDS.55_mRNA) or (bin9_SPAdes_re-assembly_contigs.fa_assembly.RAST.CDS.1811 and bin9_SPAdes_re-assembly_contigs.fa_assembly.RAST.CDS.1811_mRNA)
   Rhea 20016; KEGG R01397; MetaNetX MNXR96080

28. (S)-dihydroorotate:NAD+ oxidoreductase, EC 1.3.1.14, 1.3.3.2
   NAD + S-Dihydroorotate <-> NADH + H+ + Orotate  (cytosol)
   Genes: (bin9_SPAdes_re-assembly_contigs.fa_assembly.RAST.CDS.795 and bin9_SPAdes_re-assembly_contigs.fa_assembly.RAST.CDS.795_mRNA) or (bin9_SPAdes_re-assembly_contigs.fa_assembly.RAST.CDS.794 and bin9_SPAdes_re-assembly_contigs.fa_assembly.RAST.CDS.2025_mRNA and bin9_SPAdes_re-assembly_contigs.fa_assembly.RAST.CDS.794_mRNA and bin9_SPAdes_re-assembly_contigs.fa_assembly.RAST.CDS.2025)
   Rhea 13516; KEGG R01869; MetaNetX MNXR97424

29. Orotidine-5'-phosphate:diphosphate phospho-alpha-D-ribosyl-transferase, EC 2.4.2.10
   PRPP + Orotate -> PPi + H+ + Orotidylic acid  (cytosol)
   Genes: bin9_SPAdes_re-assembly_contigs.fa_assembly.RAST.CDS.1236 and bin9_SPAdes_re-assembly_contigs.fa_assembly.RAST.CDS.1236_mRNA
   Rhea 10383; KEGG R01870; MetaNetX MNXR102231

30. orotidine-5'-phosphate carboxy-lyase (UMP-forming), EC 4.1.1.23
   H+ + Orotidylic acid -> CO2 + UMP  (cytosol)
   Rhea 11599, 11597; KEGG R00965; MetaNetX MNXR102190

31. ATP:UDP phosphotransferase, EC 2.7.4.6
   ATP + UDP -> ADP + UTP  (cytosol)
   Rhea 25099, 25101; KEGG R00156; MetaNetX MNXR101935

Genes: bin9_SPAdes_re-assembly_contigs.fa_assembly.RAST.CDS.1960, bin9_SPAdes_re-assembly_contigs.fa_assembly.RAST.CDS.1960_mRNA, bin9_SPAdes_re-assembly_contigs.fa_assembly.RAST.CDS.69, bin9_SPAdes_re-assembly_contigs.fa_assembly.RAST.CDS.69_mRNA, bin9_SPAdes_re-assembly_contigs.fa_assembly.RAST.CDS.255, bin9_SPAdes_re-assembly_contigs.fa_assembly.RAST.CDS.255_mRNA, bin9_SPAdes_re-assembly_contigs.fa_assembly.RAST.CDS.254_mRNA, bin9_SPAdes_re-assembly_contigs.fa_assembly.RAST.CDS.390, bin9_SPAdes_re-assembly_contigs.fa_assembly.RAST.CDS.254, bin9_SPAdes_re-assembly_contigs.fa_assembly.RAST.CDS.390_mRNA, bin9_SPAdes_re-assembly_contigs.fa_assembly.RAST.CDS.1236, bin9_SPAdes_re-assembly_contigs.fa_assembly.RAST.CDS.1236_mRNA, bin9_SPAdes_re-assembly_contigs.fa_assembly.RAST.CDS.1381_mRNA, bin9_SPAdes_re-assembly_contigs.fa_assembly.RAST.CDS.1381, bin9_SPAdes_re-assembly_contigs.fa_assembly.RAST.CDS.1391_mRNA, bin9_SPAdes_re-assembly_contigs.fa_assembly.RAST.CDS.1391, bin9_SPAdes_re-assembly_contigs.fa_assembly.RAST.CDS.467, bin9_SPAdes_re-assembly_contigs.fa_assembly.RAST.CDS.467_mRNA, bin9_SPAdes_re-assembly_contigs.fa_assembly.RAST.CDS.55, bin9_SPAdes_re-assembly_contigs.fa_assembly.RAST.CDS.55_mRNA, bin9_SPAdes_re-assembly_contigs.fa_assembly.RAST.CDS.1811, bin9_SPAdes_re-assembly_contigs.fa_assembly.RAST.CDS.1811_mRNA, bin9_SPAdes_re-assembly_contigs.fa_assembly.RAST.CDS.1227, bin9_SPAdes_re-assembly_contigs.fa_assembly.RAST.CDS.1227_mRNA, bin9_SPAdes_re-assembly_contigs.fa_assembly.RAST.CDS.530, bin9_SPAdes_re-assembly_contigs.fa_assembly.RAST.CDS.530_mRNA, bin9_SPAdes_re-assembly_contigs.fa_assembly.RAST.CDS.531_mRNA, bin9_SPAdes_re-assembly_contigs.fa_assembly.RAST.CDS.531, bin9_SPAdes_re-assembly_contigs.fa_assembly.RAST.CDS.795, bin9_SPAdes_re-assembly_contigs.fa_assembly.RAST.CDS.795_mRNA, bin9_SPAdes_re-assembly_contigs.fa_assembly.RAST.CDS.794, bin9_SPAdes_re-assembly_contigs.fa_assembly.RAST.CDS.2025_mRNA, bin9_SPAdes_re-assembly_contigs.fa_assembly.RAST.CDS.794_mRNA, bin9_SPAdes_re-assembly_contigs.fa_assembly.RAST.CDS.2025, bin9_SPAdes_re-assembly_contigs.fa_assembly.RAST.CDS.752, bin9_SPAdes_re-assembly_contigs.fa_assembly.RAST.CDS.752_mRNA, bin9_SPAdes_re-assembly_contigs.fa_assembly.RAST.CDS.1825, bin9_SPAdes_re-assembly_contigs.fa_assembly.RAST.CDS.1559, bin9_SPAdes_re-assembly_contigs.fa_assembly.RAST.CDS.1559_mRNA, bin9_SPAdes_re-assembly_contigs.fa_assembly.RAST.CDS.988_mRNA, bin9_SPAdes_re-assembly_contigs.fa_assembly.RAST.CDS.988, bin9_SPAdes_re-assembly_contigs.fa_assembly.RAST.CDS.2182, bin9_SPAdes_re-assembly_contigs.fa_assembly.RAST.CDS.565_mRNA, bin9_SPAdes_re-assembly_contigs.fa_assembly.RAST.CDS.2182_mRNA, bin9_SPAdes_re-assembly_contigs.fa_assembly.RAST.CDS.2183_mRNA, bin9_SPAdes_re-assembly_contigs.fa_assembly.RAST.CDS.1550, bin9_SPAdes_re-assembly_contigs.fa_assembly.RAST.CDS.1550_mRNA, bin9_SPAdes_re-assembly_contigs.fa_assembly.RAST.CDS.565, bin9_SPAdes_re-assembly_contigs.fa_assembly.RAST.CDS.2183